output_orthofinder_from_ec042 (PaulineGHG/aucomana): L-isoleucine biosynthesis IV
Organism: an organism or community that the file does not name
4 reactions and 9 genes.

- H+ + pyruvate + 2-oxobutanoate → (S)-2-aceto-2-hydroxybutanoate + CO2 in the cytosol. 2-aceto-2-hydroxy-butyrate synthase, encoded by (ECIAI1_0078) or (ECIAI1_3955) or (ECIAI1_0077) or (ECIAI1_3846) or (ECIAI1_3956) or (ECIAI1_3847).
- L-isoleucine + 2-oxoglutarate ⇌ L-glutamate + (3S)-3-methyl-2-oxopentanoate in the cytosol. branched-chain amino-acid aminotransferase, encoded by ECIAI1_3957.
- (R)-2,3-dihydroxy-3-methylpentanoate → (3S)-3-methyl-2-oxopentanoate + H2O in the cytosol. 2,3-Dihydroxy-3-methylvalerate dehydratase, encoded by ECIAI1_3958.
- coenzyme A + propanoate + ATP → propanoyl-CoA + diphosphate + AMP in the cytosol. propionate--coA ligase, encoded by ECIAI1_0336.

Genes: ECIAI1_0078, ECIAI1_3955, ECIAI1_0077, ECIAI1_3846, ECIAI1_3956, ECIAI1_3847, ECIAI1_3957, ECIAI1_3958, ECIAI1_0336